One subsystem of Lactobacillus plantarum strain DSM 20246 (Tjmoutinho/Lactobacillus), a genome-scale metabolic model of Lactiplantibacillus plantarum: 6 reactions and 5 genes.
The model file names no subsystems; reactions are grouped by the subsystem or pathway that their identifiers have in BiGG, VMH, KEGG or MetaCyc, so a group may be only a fragment of its pathway.

1. chenodeoxycholoyltaurine amidohydrolase, EC 3.5.1.24, 3.5.1.74
   H2O + Taurochenodeoxycholate ⇌ Taurine + Chenodiol  (cytosol)
   Genes: 1590_._346_._peg_._495

2. Taurocholate amidohydrolase, EC 3.5.1.24
   H2O + Taurocholate ⇌ Taurine + Cholate  (cytosol)
   Genes: 1590_._346_._peg_._495

3. Glycocholate amidohydrolase, EC 3.5.1.24
   H2O + Glycocholate ⇌ Glycine + Cholate  (cytosol)
   Genes: 1590_._346_._peg_._495

4. Glycochenodeoxycholate amidohydrolase, EC 3.5.1.24
   H2O + Glycochenodeoxycholate ⇌ Glycine + Chenodiol  (cytosol)
   Genes: 1590_._346_._peg_._495

5. 3alpha,7alpha,12alpha-trihydroxy-5beta-cholanoyl-CoA:propanoyl-CoA C-acyltransferase, EC 2.3.1.176
   Propionyl-CoA + Choloyl-CoA ⇌ CoA + 3alpha,7alpha,12alpha-Trihydroxy-5beta-24-oxocholestanoyl-CoA  (cytosol)
   Genes: 1590_._346_._peg_._1745 or 1590_._346_._peg_._2856 or 1590_._346_._peg_._448 or 1590_._346_._peg_._642

6. Propanoyl-CoA:acetyl-CoA C-acyltransferase, EC 2.3.1.176
   Propionyl-CoA + Chenodeoxycholoyl-CoA ⇌ CoA + 3alpha,7alpha-Dihydroxy-5beta-24-oxocholestanoyl-CoA  (cytosol)
   Genes: 1590_._346_._peg_._1745 or 1590_._346_._peg_._2856 or 1590_._346_._peg_._448 or 1590_._346_._peg_._642

Subsystem: Primary bile acid biosynthesis